The Consensus Genome-Scale Metabolic Model of Yeast (hongzhonglu/digital_cell_course): Transport [c, e]
Organism: Saccharomyces cerevisiae S288C
193 reactions and 86 genes.

1. ATPase, cytosolic, EC 3.6.1.5, 3.6.3.6
   ATP [cytoplasm] + H2O [cytoplasm] → ADP [cytoplasm] + H+ [extracellular] + phosphate [cytoplasm]
   Genes: (PMP1 and PMP2 and PMA1) or (PMP1 and PMP2 and PMA2) or YND1
   Evidence: PMID 10409709
   KEGG R00086; MetaNetX MNXR96131

2. (R,R)-butanediol transport
   (R,R)-2,3-butanediol [cytoplasm] ⇌ (R,R)-2,3-butanediol [extracellular]
   Evidence: PMID 10938079
   MetaNetX MNXR136615

3. 2-methylbutyl transport
   2-methylbutyl acetate [cytoplasm] → 2-methylbutyl acetate [extracellular]
   Evidence: PMID 10653746
   MetaNetX MNXR94808

4. 4-aminobutyrate transport
   gamma-aminobutyrate [extracellular] + H+ [extracellular] → gamma-aminobutyrate [cytoplasm] + H+ [cytoplasm]
   Genes: UGA4 or PUT4
   MetaNetX MNXR94994

5. 5-aminolevulinate transport
   5-aminolevulinate [extracellular] + H+ [extracellular] → 5-aminolevulinate [cytoplasm] + H+ [cytoplasm]
   Genes: UGA4
   MetaNetX MNXR95061

6. 5-formyltetrahydrofolic acid transport
   5-formyltetrahydrofolic acid [extracellular] ⇌ 5-formyltetrahydrofolic acid [cytoplasm]
   Evidence: PMID 8573145
   MetaNetX MNXR95074

7. 8-Amino-7-oxononanoate transport
   8-amino-7-oxononanoate [extracellular] + H+ [extracellular] ⇌ 8-amino-7-oxononanoate [cytoplasm] + H+ [cytoplasm]
   Genes: BIO5
   Evidence: PMID 10333520
   MetaNetX MNXR95113

8. acetic ester transport
   ethyl acetate [cytoplasm] → ethyl acetate [extracellular]
   Evidence: PMID 10653746

9. ammonia transport
   ammonium [extracellular] ⇌ ammonium [cytoplasm]
   Genes: ATO3 or MEP1 or MEP2 or MEP3
   Evidence: PMID 12966084
   MetaNetX MNXR101950

10. biotin uptake
   biotin [extracellular] + H+ [extracellular] → biotin [cytoplasm] + H+ [cytoplasm]
   Genes: VHT1
   MetaNetX MNXR96334

11. D-fructose transport
   D-fructose [extracellular] → D-fructose [cytoplasm]
   Genes: HXT15 or HXT7 or HXT6 or HXT3 or HXT13 or HXT10 or HXT4 or HXT1 or HXT5 or HXT8 or HXT9 or HXT16 or HXT2 or HXT17 or HXT11
   MetaNetX MNXR99664
   Note: equation curated (Issue #332)

12. D-mannose transport
   D-mannose [extracellular] + H+ [extracellular] → D-mannose [cytoplasm] + H+ [cytoplasm]
   Genes: HXT15 or HXT7 or HXT1 or HXT6 or HXT3 or HXT13 or HXT10 or HXT5 or HXT8 or HXT9 or HXT16 or HXT17 or HXT11
   MetaNetX MNXR101403

13. ethanolamine transport
   ethanolamine [extracellular] ⇌ ethanolamine [cytoplasm]
   Genes: HNM1
   Evidence: PMID 15201274
   MetaNetX MNXR97974

14. folic acid transport
   folate [extracellular] ⇌ folate [cytoplasm]
   Evidence: PMID 15215118
   MetaNetX MNXR105408

15. glucose transport
   D-glucose [extracellular] → D-glucose [cytoplasm]
   Genes: HXT15 or MPH2 or HXT7 or HXT6 or HXT3 or STL1 or HXT13 or HXT10 or HXT4 or HXT1 or HXT5 or HXT8 or HXT9 or HXT16 or MPH3 or GAL2 or HXT2 or HXT17 or HXT11 or CIN10
   Evidence: PMID 10618490
   MetaNetX MNXR100188

16. inositol transport
   H+ [extracellular] + myo-inositol [extracellular] → H+ [cytoplasm] + myo-inositol [cytoplasm]
   Genes: ITR1 or ITR2
   MetaNetX MNXR100841

17. iron (II) transport
   iron(2+) [extracellular] → iron(2+) [cytoplasm]
   Genes: FET4 or FET3
   Evidence: PMID 9115232
   MetaNetX MNXR99505

18. isoamyl acetate transport
   isoamyl acetate [cytoplasm] → isoamyl acetate [extracellular]
   Evidence: PMID 10653746
   MetaNetX MNXR100774

19. isobutyl acetate transport
   isobutyl acetate [cytoplasm] → isobutyl acetate [extracellular]
   Evidence: PMID 10653746
   MetaNetX MNXR100779

20. L-arganine transport
   H+ [extracellular] + L-arginine [extracellular] ⇌ H+ [cytoplasm] + L-arginine [cytoplasm]
   Genes: CAN1 or GAP1 or ALP1
   MetaNetX MNXR95953

21. L-asparagine transport
   H+ [extracellular] + L-asparagine [extracellular] ⇌ H+ [cytoplasm] + L-asparagine [cytoplasm]
   Genes: AGP1 or GNP1 or GAP1 or DIP5
   Evidence: PMID 8660458
   MetaNetX MNXR96066

22. L-cystine transport
   H+ [extracellular] + L-cysteine [extracellular] ⇌ H+ [cytoplasm] + L-cysteine [cytoplasm]
   Genes: BAP2 or TAT1 or AGP1 or BAP3 or GNP1 or GAP1 or TAT2
   Evidence: PMID 9573211
   MetaNetX MNXR97027

23. L-glutamine transport
   H+ [extracellular] + L-glutamine [extracellular] ⇌ H+ [cytoplasm] + L-glutamine [cytoplasm]
   Genes: AGP1 or GNP1 or GAP1 or DIP5
   MetaNetX MNXR100260

24. L-isoleucine transport
   H+ [extracellular] + L-isoleucine [extracellular] ⇌ H+ [cytoplasm] + L-isoleucine [cytoplasm]
   Genes: BAP2 or TAT1 or AGP1 or BAP3 or GAP1
   MetaNetX MNXR100822

25. L-leucine transport
   H+ [extracellular] + L-leucine [extracellular] ⇌ H+ [cytoplasm] + L-leucine [cytoplasm]
   Genes: BAP2 or TAT1 or AGP1 or BAP3 or GNP1 or GAP1
   MetaNetX MNXR101055

26. L-lysine transport
   H+ [extracellular] + L-lysine [extracellular] ⇌ H+ [cytoplasm] + L-lysine [cytoplasm]
   Genes: GAP1 or LYP1
   MetaNetX MNXR101266

27. L-methionine transport
   H+ [extracellular] + L-methionine [extracellular] ⇌ H+ [cytoplasm] + L-methionine [cytoplasm]
   Genes: BAP2 or AGP1 or BAP3 or GNP1 or MUP1 or MUP3 or GAP1
   MetaNetX MNXR101490

28. L-phenylalanine transport
   H+ [extracellular] + L-phenylalanine [extracellular] ⇌ H+ [cytoplasm] + L-phenylalanine [cytoplasm]
   Genes: BAP2 or AGP1 or BAP3 or GAP1 or TAT2
   MetaNetX MNXR102635

29. L-serine transport
   H+ [extracellular] + L-serine [extracellular] ⇌ H+ [cytoplasm] + L-serine [cytoplasm]
   Genes: AGP1 or GNP1 or AGP3 or GAP1 or DIP5 or TMS1
   MetaNetX MNXR104352

30. L-threonine transport
   H+ [extracellular] + L-threonine [extracellular] ⇌ H+ [cytoplasm] + L-threonine [cytoplasm]
   Genes: AGP1 or GNP1 or GAP1
   Evidence: PMID 9489675
   MetaNetX MNXR104850

31. L-tryptophan transport
   H+ [extracellular] + L-tryptophan [extracellular] ⇌ H+ [cytoplasm] + L-tryptophan [cytoplasm]
   Genes: BAP2 or TAT1 or BAP3 or GAP1 or TAT2
   Evidence: PMID 9573211
   MetaNetX MNXR104950

32. L-tyrosine transport
   H+ [extracellular] + L-tyrosine [extracellular] ⇌ H+ [cytoplasm] + L-tyrosine [cytoplasm]
   Genes: BAP2 or TAT1 or AGP1 or BAP3 or GAP1 or TAT2
   MetaNetX MNXR105003

33. L-valine transport
   H+ [extracellular] + L-valine [extracellular] ⇌ H+ [cytoplasm] + L-valine [cytoplasm]
   Genes: BAP2 or TAT1 or AGP1 or BAP3 or GAP1
   MetaNetX MNXR105188

34. maltose transport
   H+ [extracellular] + maltose [extracellular] → H+ [cytoplasm] + maltose [cytoplasm]
   Genes: MAL31 or MPH2 or MAL11 or MPH3
   Evidence: PMID 7483839
   MetaNetX MNXR101365

35. phenethyl acetate transport
   phenethyl acetate [cytoplasm] → phenethyl acetate [extracellular]
   Evidence: PMID 10653746
   MetaNetX MNXR102622

36. phosphate transport
   H+ [extracellular] + phosphate [extracellular] ⇌ H+ [cytoplasm] + phosphate [cytoplasm]
   Genes: PHO89 or PHO87 or PHO90 or PHO84 or PHO91
   MetaNetX MNXR102872

37. potassium transport
   H+ [extracellular] + potassium [extracellular] ⇌ H+ [cytoplasm] + potassium [cytoplasm]
   Genes: NHX1 or TRK1
   Evidence: PMID 3043197

38. sodium proton antiporter
   H+ [extracellular] + sodium [cytoplasm] ⇌ H+ [cytoplasm] + sodium [extracellular]
   Genes: NHX1 or NHA1

39. spermine transport
   H+ [cytoplasm] + spermine [extracellular] ⇌ H+ [extracellular] + spermine [cytoplasm]
   Genes: TPO2 or TPO1 or TPO4 or TPO3
   Evidence: PMID 9920864
   MetaNetX MNXR104501

40. sulfate uniport
   sulphate [extracellular] → sulphate [cytoplasm]
   Genes: SUL1 or SUL2
   MetaNetX MNXR104469

41. taurine transport
   taurine [cytoplasm] ⇌ taurine [extracellular]
   Evidence: PMID 8293962
   MetaNetX MNXR104733

42. water diffusion
   H2O [extracellular] ⇌ H2O [cytoplasm]
   Genes: AQY2 or AQY1
   Evidence: PMID 9765289
   MetaNetX MNXR98641

43. 2-isopropylmalate transport
   2-isopropylmalate [cytoplasm] ⇌ 2-isopropylmalate [extracellular]

44. 2-methyl-1-butanol transport
   2-methylbutanol [cytoplasm] ⇌ 2-methylbutanol [extracellular]
   MetaNetX MNXR94810

45. 2-methylbutanal transport
   2-methylbutanal [cytoplasm] ⇌ 2-methylbutanal [extracellular]
   MetaNetX MNXR94809

46. 2-methylpropanal transport
   isobutyraldehyde [cytoplasm] ⇌ isobutyraldehyde [extracellular]
   MetaNetX MNXR94812

47. 2-phenylethanol transport
   2-phenylethanol [extracellular] ⇌ 2-phenylethanol [cytoplasm]
   MetaNetX MNXR94828

48. 3-methyl-oxopentanoate trasport
   (S)-3-methyl-2-oxopentanoate [extracellular] ⇌ (S)-3-methyl-2-oxopentanoate [cytoplasm]
   MetaNetX MNXR94926

49. 3-methylbutanal transport
   3-methylbutanal [cytoplasm] ⇌ 3-methylbutanal [extracellular]
   MetaNetX MNXR137944
   Note: MetaNetX ID curated (PR #220)

50. 4-aminobenzoate transport
   4-aminobenzoate [cytoplasm] ⇌ 4-aminobenzoate [extracellular]
   MetaNetX MNXR94995

51. 7,8-diaminononanoate transport
   7,8-diaminononanoate [extracellular] ⇌ 7,8-diaminononanoate [cytoplasm]

52. acetaldehyde transport
   acetaldehyde [extracellular] ⇌ acetaldehyde [cytoplasm]
   MetaNetX MNXR95212

53. citrate transport
   citrate [extracellular] ⇌ citrate [cytoplasm]
   MetaNetX MNXR96756

54. CO2 transport
   CO2 [cytoplasm] ⇌ CO2 [extracellular]
   MetaNetX MNXR96810

55. D-glucosamine 6-phosphate uniport
   alpha-D-glucosamine 6-phosphate [extracellular] ⇌ alpha-D-glucosamine 6-phosphate [cytoplasm]

56. deoxyadenosine transport
   2'-deoxyadenosine [extracellular] → 2'-deoxyadenosine [cytoplasm]
   MetaNetX MNXR97081

57. deoxycytidine transport
   deoxycytidine [extracellular] → deoxycytidine [cytoplasm]
   MetaNetX MNXR97208

58. deoxyguanosine transport
   2'-deoxyguanosine [extracellular] → 2'-deoxyguanosine [cytoplasm]
   MetaNetX MNXR97324

59. deoxyinosine transport
   2'-deoxyinosine [extracellular] → 2'-deoxyinosine [cytoplasm]
   MetaNetX MNXR97466

60. dTTP uniport
   dTTP [extracellular] ⇌ dTTP [cytoplasm]
   MetaNetX MNXR97810

61. ethanol transport
   ethanol [cytoplasm] ⇌ ethanol [extracellular]
   MetaNetX MNXR97980

62. myristate (n-C14:0) transport
   myristate [extracellular] ⇌ myristate [cytoplasm]
   MetaNetX MNXR128297

63. formate transport
   fumarate [extracellular] ⇌ fumarate [cytoplasm]
   MetaNetX MNXR99715

64. glycoaldehyde transport
   glycolaldehyde [extracellular] ⇌ glycolaldehyde [cytoplasm]
   MetaNetX MNXR100061

65. guanosine transport
   guanosine [extracellular] → guanosine [cytoplasm]
   MetaNetX MNXR100433

66. H+ diffusion
   H+ [extracellular] → H+ [cytoplasm]
   MetaNetX MNXR100765

67. hexadecanoate (n-C16:0) transport
   palmitate [extracellular] ⇌ palmitate [cytoplasm]
   Genes: FAT1
   MetaNetX MNXR99101

68. hexadecenoate (n-C16:1) transport
   palmitoleate [extracellular] ⇌ palmitoleate [cytoplasm]
   Genes: FAT1

69. hypoxanthine transport
   hypoxanthine [extracellular] ⇌ hypoxanthine [cytoplasm]
   MetaNetX MNXR100749

70. indole-3-acetaldehyde transport
   indol-3-ylacetaldehyde [cytoplasm] ⇌ indol-3-ylacetaldehyde [extracellular]
   MetaNetX MNXR100791

71. inosine transport
   inosine [extracellular] → inosine [cytoplasm]
   MetaNetX MNXR100849

72. isoamyl alcohol transport
   isoamylol [cytoplasm] ⇌ isoamylol [extracellular]
   MetaNetX MNXR100775

73. isobutyl alcohol transport
   isobutanol [cytoplasm] ⇌ isobutanol [extracellular]
   MetaNetX MNXR100780

74. L-arabinitol transport
   L-arabinitol [extracellular] ⇌ L-arabinitol [cytoplasm]
   MetaNetX MNXR95190

75. L-homoserine transport
   L-homoserine [extracellular] ⇌ L-homoserine [cytoplasm]
   MetaNetX MNXR100678

76. L-malate transport
   (S)-malate [extracellular] ⇌ (S)-malate [cytoplasm]
   MetaNetX MNXR101367

77. alpha-ketoglutarate/malate transporter
   (S)-malate [extracellular] + 2-oxoglutarate [cytoplasm] ⇌ (S)-malate [cytoplasm] + 2-oxoglutarate [extracellular]
   MetaNetX MNXR95659

78. 2-oxoglutarate transport
   2-oxoglutarate [extracellular] ⇌ 2-oxoglutarate [cytoplasm]
   MetaNetX MNXR95663

79. L-sorbose transport
   L-sorbose [extracellular] ⇌ L-sorbose [cytoplasm]
   Genes: HXT15 or HXT7 or HXT6 or HXT3 or HXT13 or HXT10 or HXT4 or HXT5 or HXT8 or HXT9 or HXT16 or HXT17 or HXT11
   MetaNetX MNXR104533

80. NMN transport
   NMN [extracellular] → NMN [cytoplasm]
   MetaNetX MNXR101972

81. O2 transport
   oxygen [extracellular] ⇌ oxygen [cytoplasm]
   MetaNetX MNXR102090

82. octadecanoate (n-C18:0) transport
   stearate [extracellular] ⇌ stearate [cytoplasm]
   Genes: FAT1
   MetaNetX MNXR99109

83. oxaloacetate transport
   oxaloacetate [cytoplasm] ⇌ oxaloacetate [extracellular]
   MetaNetX MNXR102100

84. PAP uniport
   adenosine 3',5'-bismonophosphate [extracellular] ⇌ adenosine 3',5'-bismonophosphate [cytoplasm]
   MetaNetX MNXR102382

85. phenylacetaldehyde transport
   phenylacetaldehyde [cytoplasm] ⇌ phenylacetaldehyde [extracellular]
   MetaNetX MNXR102312

86. succinate transport
   succinate [extracellular] ⇌ succinate [cytoplasm]
   MetaNetX MNXR104619

87. thymidine transport
   thymidine [extracellular] ⇌ thymidine [cytoplasm]
   MetaNetX MNXR104821

88. trehalose transporter
   H+ [cytoplasm] + trehalose [cytoplasm] ⇌ H+ [extracellular] + trehalose [extracellular]
   Genes: MAL11
   Evidence: PMID 10957961
   MetaNetX MNXR104932

89. tryptophol transport
   tryptophol [cytoplasm] ⇌ tryptophol [extracellular]
   MetaNetX MNXR100834

90. xanthine transport
   9H-xanthine [extracellular] ⇌ 9H-xanthine [cytoplasm]
   MetaNetX MNXR105226

91. xanthosine transport
   xanthosine [extracellular] → xanthosine [cytoplasm]
   MetaNetX MNXR105247

92. xylitol transport
   xylitol [extracellular] ⇌ xylitol [cytoplasm]
   Genes: HXT15 or FPS1
   MetaNetX MNXR105264

93. 14-demethyllanosterol transport
   14-demethyllanosterol [extracellular] ⇌ 14-demethyllanosterol [cytoplasm]
   MetaNetX MNXR137169

94. ergosta-5,7,22,24(28)-tetraen-3beta-ol transport
   ergosta-5,7,22,24(28)-tetraen-3beta-ol [extracellular] ⇌ ergosta-5,7,22,24(28)-tetraen-3beta-ol [cytoplasm]
   MetaNetX MNXR97951

95. octanoate (n-C8:0) transport
   octanoate [extracellular] ⇌ octanoate [cytoplasm]
   MetaNetX MNXR99126

96. decanoate (n-C10:0) transport
   decanoate [extracellular] ⇌ decanoate [cytoplasm]
   MetaNetX MNXR135772

97. laurate (n-C12:0) transport
   laurate [extracellular] ⇌ laurate [cytoplasm]
   Genes: FAT1
   MetaNetX MNXR135773

98. octadecenoate (n-C18:1) transport
   oleate [extracellular] ⇌ oleate [cytoplasm]
   Genes: FAT1
   MetaNetX MNXR99110

99. Sodium transport ATPase 5 (EC 3.6.3.7)
   ATP [cytoplasm] + H2O [cytoplasm] + sodium [cytoplasm] → ADP [cytoplasm] + H+ [cytoplasm] + phosphate [cytoplasm] + sodium [extracellular]
   Genes: ENA5 or ENA2 or ENA1
   Note: added after new annotation (PR #142)

100. glycerol 2-phosphate(2-) transport
   glycerol 2-phosphate(2-) [extracellular] ⇌ glycerol 2-phosphate(2-) [cytoplasm]
   MetaNetX MNXR100319
   Note: added after the Biolog update (PR #149); bigg:GLYC2Ptex;glycerol 2-phosphate(2-)_P Source | MetaNetX ID curated (PR #220)

101. L-Threonine phosphate transport in via proton symport
   H+ [extracellular] + O-phospho-L-threonine [extracellular] ⇌ H+ [cytoplasm] + O-phospho-L-threonine [cytoplasm]
   MetaNetX MNXR136678
   Note: added after the Biolog update (PR #149); seed:rxn11407;O-phospho-L-threonine_P Source

102. Guanosine transport via proton symport
   H+ [extracellular] + guanosine 2'-monophosphate [extracellular] ⇌ H+ [cytoplasm] + guanosine 2'-monophosphate [cytoplasm]
   Note: added after the Biolog update (PR #149); guanosine 2'-monophosphate_P Source

103. Guanosine transport via proton symport(for 3'-GMP)
   H+ [extracellular] + 3'-GMP [extracellular] ⇌ H+ [cytoplasm] + 3'-GMP [cytoplasm]
   Note: added after the Biolog update (PR #149); 3'-GMP_P Source

104. 2-Phosphoglycolate transport in/out via proton symport
   H+ [extracellular] + 2-phosphoglycolate [extracellular] ⇌ H+ [cytoplasm] + 2-phosphoglycolate [cytoplasm]
   MetaNetX MNXR94822
   Note: added after the Biolog update (PR #149); seed:rxn05473;2-phosphoglycolate_P Source

105. cysteamine S-phosphate transport via proton symport
   cysteamine S-phosphate [extracellular] ⇌ cysteamine S-phosphate [cytoplasm]
   Note: added after the Biolog update (PR #149); cysteamine S-phosphate_P Source

106. 2-aminobutyrate transport
   H+ [extracellular] + 2-aminobutanoate [extracellular] ⇌ H+ [cytoplasm] + 2-aminobutanoate [cytoplasm]
   Note: added after the Biolog update (PR #149); 2-aminobutanoate_N Source

107. Uridine 2'-phosphate transport in via proton symport
   H+ [extracellular] + uridine 2'-phosphate [extracellular] ⇌ H+ [cytoplasm] + uridine 2'-phosphate [cytoplasm]
   MetaNetX MNXR136675
   Note: added after the Biolog update (PR #149); seed:rxn11403;uridine 2'-phosphate_P Source

108. 3'-UMP transport in via proton symport
   H+ [extracellular] + 3'-UMP [extracellular] ⇌ H+ [cytoplasm] + 3'-UMP [cytoplasm]
   MetaNetX MNXR94982
   Note: added after the Biolog update (PR #149); seed:rxn05480;3'-UMP_P Source

109. N-phosphocreatine transport
   H+ [extracellular] + N-phosphocreatine [extracellular] ⇌ H+ [cytoplasm] + N-phosphocreatine [cytoplasm]
   Note: added after the Biolog update (PR #149); N-phosphocreatine_P Source

110. creatinine transport
   H+ [extracellular] + creatinine [extracellular] ⇌ H+ [cytoplasm] + creatinine [cytoplasm]
   Note: added after the Biolog update (PR #149); N-phosphocreatine_P Source

111. L-arginine phosphate transport in/out via proton symport
   H+ [extracellular] + N(omega)-phospho-L-arginine [extracellular] ⇌ H+ [cytoplasm] + N(omega)-phospho-L-arginine [cytoplasm]
   MetaNetX MNXR95947
   Note: added after the Biolog update (PR #149); seed:rxn05502;N(omega)-phospho-L-arginine_P Source

112. Tripolyphosphate transport in via proton symport
   H+ [extracellular] + triphosphate [extracellular] ⇌ H+ [cytoplasm] + triphosphate [cytoplasm]
   MetaNetX MNXR135003
   Note: added after the Biolog update (PR #149); seed:rxn05717;triphosphate_P Source

113. Cytidine- 2'- Monophosphate transport in via proton symport
   H+ [extracellular] + cytidine 2'-phosphate [extracellular] ⇌ H+ [cytoplasm] + cytidine 2'-phosphate [cytoplasm]
   MetaNetX MNXR135010
   Note: added after the Biolog update (PR #149); seed:rxn05724;cytidine 2'-phosphate_P Source

114. 2',3'-Cyclic UMP transport in via proton symport
   H+ [extracellular] + 2',3'-cyclic UMP [extracellular] ⇌ H+ [cytoplasm] + 2',3'-cyclic UMP [cytoplasm]
   MetaNetX MNXR136674
   Note: added after the Biolog update (PR #149); seed:rxn11402;2',3'-cyclic UMP_P Source

115. 3-Sulfino-L-alanine transport via proton antiport
   H+ [extracellular] + 3-sulfino-L-alanine [extracellular] ⇌ H+ [cytoplasm] + 3-sulfino-L-alanine [cytoplasm]
   MetaNetX MNXR137086
   Note: added after the Biolog update (PR #149); seed:rxn12567;3-sulfino-L-alanine_S Source

116. 3AMP transport via diffusion (extracellular to periplasm)
   3'-AMP [extracellular] ⇌ 3'-AMP [cytoplasm]
   MetaNetX MNXR94857
   Note: added after the Biolog update (PR #149); seed:rxn07973;3'-AMP_P Source

117. Palatinose transport in via proton symport
   H+ [extracellular] + 6-O-alpha-D-glucopyranosyl-D-fructofuranose [extracellular] ⇌ H+ [cytoplasm] + 6-O-alpha-D-glucopyranosyl-D-fructofuranose [cytoplasm]
   MetaNetX MNXR102339
   Note: added after the Biolog update (PR #149); seed:rxn05629;6-O-alpha-D-glucopyranosyl-D-fructofuranose_C Source

118. Acetylcysteine transport via proton symport
   H+ [extracellular] + N-acetyl-L-cysteine [extracellular] ⇌ H+ [cytoplasm] + N-acetyl-L-cysteine [cytoplasm]
   MetaNetX MNXR137052
   Note: added after the Biolog update (PR #149); seed:rxn12528;N-acetyl-L-cysteine_S Source

119. etrathionate transport via diffusion
   tetrathionate [extracellular] ⇌ tetrathionate [cytoplasm]
   MetaNetX MNXR104796
   Note: added after the Biolog update (PR #149); bigg:TETtex;tetrathionate_S Source

120. 5-Dehydro-D-gluconate transport via proton symport
   H+ [extracellular] + 5-dehydro-D-gluconate [extracellular] ⇌ H+ [cytoplasm] + 5-dehydro-D-gluconate [cytoplasm]
   MetaNetX MNXR95066
   Note: added after the Biolog update (PR #149); rhea:28819;5-dehydro-D-gluconate_C Source

121. 2',3'-Cyclic CMP transport in via proton symport
   H+ [extracellular] + 2',3'-cyclic CMP [extracellular] ⇌ H+ [cytoplasm] + 2',3'-cyclic CMP [cytoplasm]
   MetaNetX MNXR136673
   Note: added after the Biolog update (PR #149); seed:rxn11401;2',3'-cyclic CMP_P Source

122. Methanol diffusion
   methanol [cytoplasm] → methanol [extracellular]
   MetaNetX MNXR101464
   Note: added after the Biolog update (PR #149); rhea:34871;methyl alpha-D-glucopyranoside_C Source

123. alpha-Methyl-D-glucoside transport via proton symport
   H+ [extracellular] + methyl alpha-D-glucopyranoside [extracellular] ⇌ H+ [cytoplasm] + methyl alpha-D-glucopyranoside [cytoplasm]
   MetaNetX MNXR144815
   Note: added after the Biolog update (PR #149); seed:rxn12524;methyl alpha-D-glucopyranoside_C Source | MetaNetX ID curated (PR #220)

124. D-tagatose uptake via diffusion
   D-tagatose [extracellular] ⇌ D-tagatose [cytoplasm]
   Genes: HXT15 or HXT7 or HXT6 or HXT3 or HXT13 or HXT10 or HXT4 or HXT1 or HXT5 or HXT8 or HXT9 or HXT16 or HXT2 or HXT17 or HXT11
   MetaNetX MNXR104707
   Note: added after the Biolog update (PR #149); D-tagatose_C Source

125. glycerol 1-phosphate transport
   glycerol 1-phosphate [extracellular] ⇌ glycerol 1-phosphate [cytoplasm]
   Note: added after the Biolog update (PR #149); glycerol 1-phosphate_P Source

126. D-O-Phosphoserine transport in/out via proton symport
   H+ [extracellular] + O-phosphonatooxy-D-serine(2-) [extracellular] ⇌ H+ [cytoplasm] + O-phosphonatooxy-D-serine(2-) [cytoplasm]
   MetaNetX MNXR103244
   Note: added after the Biolog update (PR #149); seed:rxn05639;O-phosphonatooxy-D-serine(2-)_P Source

127. L-Cysteate transport via proton symport
   H+ [extracellular] + L-cysteate [extracellular] ⇌ H+ [cytoplasm] + L-cysteate [cytoplasm]
   MetaNetX MNXR124424
   Note: added after the Biolog update (PR #149); seed:rxn12602;L-cysteate_S Source

128. 2-Hydroxyethanesulfonate transport via proton symport
   H+ [extracellular] + 2-hydroxyethane-1-sulfonate [extracellular] ⇌ H+ [cytoplasm] + 2-hydroxyethane-1-sulfonate [cytoplasm]
   MetaNetX MNXR137058
   Note: added after the Biolog update (PR #149); seed:rxn12535;2-hydroxyethane-1-sulfonate_S Source

129. 3-Oxalomalate transport via proton symport
   H+ [extracellular] + 3-oxalomalate(3-) [extracellular] ⇌ H+ [cytoplasm] + 3-oxalomalate(3-) [cytoplasm]
   MetaNetX MNXR137067
   Note: added after the Biolog update (PR #149); seed:rxn12545;3-oxalomalate(3-)_C Source

130. N-Acetylmethionine transport via proton symport
   H+ [extracellular] + N(alpha)-acetyl-L-methionine [extracellular] ⇌ H+ [cytoplasm] + N(alpha)-acetyl-L-methionine [cytoplasm]
   MetaNetX MNXR137089
   Note: added after the Biolog update (PR #149); seed:rxn12570;N(alpha)-acetyl-L-methionine_S Source

131. Phosphotyrosine transport via proton symport
   H+ [extracellular] + O(4)-phospho-L-tyrosine [extracellular] ⇌ H+ [cytoplasm] + O(4)-phospho-L-tyrosine [cytoplasm]
   MetaNetX MNXR137095
   Note: added after the Biolog update (PR #149); seed:rxn12580;O(4)-phospho-L-tyrosine_P Source

132. thymidine 3-monophosphate transport
   thymidine 3'-monophosphate [extracellular] ⇌ thymidine 3'-monophosphate [cytoplasm]
   Note: added after the Biolog update (PR #149); thymidine 3'-monophosphate_P Source

133. thymidine 5-monophosphate transport
   thymidine 5'-monophosphate [extracellular] ⇌ thymidine 5'-monophosphate [cytoplasm]
   Note: added after the Biolog update (PR #149); thymidine 5'-monophosphate_P Source

134. 23cGMP transport via diffusion (extracellular to periplasm)
   2',3'-cyclic GMP [extracellular] ⇌ 2',3'-cyclic GMP [cytoplasm]
   MetaNetX MNXR94721
   Note: added after the Biolog update (PR #149); seed:rxn07927;2',3'-cyclic GMP_P Source

135. D-Glycerate 2-phosphate transport in/out via proton symport
   H+ [extracellular] + 2-phospho-D-glyceric acid [extracellular] ⇌ 2-phospho-D-glyceric acid [cytoplasm] + H+ [cytoplasm]
   MetaNetX MNXR94824
   Note: added after the Biolog update (PR #149); seed:rxn05474;2-phospho-D-glyceric acid_P Source

136. 3-Phospho-D-glycerate transport in/out via proton symport
   H+ [extracellular] + 3-phosphonato-D-glycerate(3-) [extracellular] ⇌ 3-phosphonato-D-glycerate(3-) [cytoplasm] + H+ [cytoplasm]
   MetaNetX MNXR94973
   Note: added after the Biolog update (PR #149); seed:rxn05479;3-phosphonato-D-glycerate(3-)_P Source

137. D-glucose 1-phosphate transport via diffusion
   D-glucose 1-phosphate [extracellular] ⇌ D-glucose 1-phosphate [cytoplasm]
   MetaNetX MNXR99849
   Note: added after the Biolog update (PR #149); seed:rxn08545;D-glucose 1-phosphate_P Source

138. carbamoyl phosphate nuclear transport via diffusion
   carbamoyl phosphate [extracellular] ⇌ carbamoyl phosphate [cytoplasm]
   MetaNetX MNXR96488
   Note: added after the Biolog update (PR #149); seed:rxn09823;carbamoyl phosphate_P Source

139. O-Phospho-L-serine transport in via proton symport
   H+ [extracellular] + 3-phospho-serine [extracellular] ⇌ 3-phospho-serine [cytoplasm] + H+ [cytoplasm]
   MetaNetX MNXR103245
   Note: added after the Biolog update (PR #149); seed:rxn05640;3-phospho-serine_P Source

140. GMP transport via proton symport
   H+ [extracellular] + GMP [extracellular] ⇌ GMP [cytoplasm] + H+ [cytoplasm]
   MetaNetX MNXR100385
   Note: added after the Biolog update (PR #149); seed:rxn05471;GMP_P Source

141. myo-inositol phosphate transport via diffusion (extracellular to periplasm)
   myo-inositol hexakisphosphate [extracellular] ⇌ myo-inositol hexakisphosphate [cytoplasm]
   MetaNetX MNXR101585
   Note: added after the Biolog update (PR #149); seed:rxn08925;myo-inositol hexakisphosphate_P Source

142. D-glucose 6-phosphate transport
   D-glucose 6-phosphate [extracellular] ⇌ D-glucose 6-phosphate [cytoplasm]
   MetaNetX MNXR99915
   Note: added after the Biolog update (PR #149); bigg:G6Ptex;D-glucose 6-phosphate_P Source | MetaNetX ID curated (PR #220)

143. UMP transport
   UMP [extracellular] ⇌ UMP [cytoplasm]
   MetaNetX MNXR105127
   Note: added after the Biolog update (PR #149); rhea:27926;UMP_P Source

144. Phosphoenolpyruvate transport in via proton symport
   H+ [extracellular] + phosphoenolpyruvate [extracellular] ⇌ H+ [cytoplasm] + phosphoenolpyruvate [cytoplasm]
   MetaNetX MNXR102493
   Note: added after the Biolog update (PR #149); seed:rxn05630;phosphoenolpyruvate_P Source

145. Mannose 6-phosphate transport via diffusion (extracellular to periplasm)
   D-mannose 6-phosphate [extracellular] ⇌ D-mannose 6-phosphate [cytoplasm]
   MetaNetX MNXR101385
   Note: added after the Biolog update (PR #149); seed:rxn08880;D-mannose 6-phosphate_P Source

146. 6-Phospho-D-gluconate transport in/out via proton symport
   H+ [extracellular] + 6-phospho-D-gluconate [extracellular] ⇌ 6-phospho-D-gluconate [cytoplasm] + H+ [cytoplasm]
   MetaNetX MNXR95102
   Note: added after the Biolog update (PR #149); seed:rxn05482;6-phospho-D-gluconate_P Source

147. MAN1P transport in/out via proton symport
   H+ [extracellular] + D-mannose 1-phosphate [extracellular] ⇌ D-mannose 1-phosphate [cytoplasm] + H+ [cytoplasm]
   MetaNetX MNXR101377
   Note: added after the Biolog update (PR #149); seed:rxn05609;D-mannose 1-phosphate_P Source

148. Pyrophosphate transport in via proton symport
   2 H+ [extracellular] + diphosphate [extracellular] ⇌ diphosphate [cytoplasm] + 2 H+ [cytoplasm]
   MetaNetX MNXR136667
   Note: added after the Biolog update (PR #149); seed:rxn11395;diphosphate_P Source

149. Choline phosphate intracellular transport
   choline phosphate [extracellular] ⇌ choline phosphate [cytoplasm]
   MetaNetX MNXR96703
   Note: added after the Biolog update (PR #149); choline phosphate_P Source

150. thiosulfate transport
   thiosulfate [extracellular] ⇌ thiosulfate [cytoplasm]
   MetaNetX MNXR104966
   Note: added after the Biolog update (PR #149); rhea:32807;thiosulfate_S Source

151. AMP transport in/out via proton symport
   H+ [extracellular] + AMP [extracellular] ⇌ AMP [cytoplasm] + H+ [cytoplasm]
   MetaNetX MNXR95831
   Note: added after the Biolog update (PR #149); seed:rxn05497;AMP_P Source

152. 23cAMP transport via diffusion (extracellular to periplasm)
   2',3'-cyclic AMP [extracellular] ⇌ 2',3'-cyclic AMP [cytoplasm]
   MetaNetX MNXR94718
   Note: added after the Biolog update (PR #149); seed:rxn07925;2',3'-cyclic AMP_P Source

153. Adenosine- 2'-Monophosphate transport in via proton symport
   H+ [extracellular] + adenosine 2'-phosphate [extracellular] ⇌ adenosine 2'-phosphate [cytoplasm] + H+ [cytoplasm]
   MetaNetX MNXR135007
   Note: added after the Biolog update (PR #149); seed:rxn05721;CMP_P Source

154. CMP transport in/out via proton symport
   H+ [extracellular] + CMP [extracellular] ⇌ CMP [cytoplasm] + H+ [cytoplasm]
   MetaNetX MNXR96805
   Note: added after the Biolog update (PR #149); seed:rxn05525;CMP_P Source

155. D-glucosamine transport via diffusion (extracellular to periplasm)
   D-Glucosamine [extracellular] ⇌ D-Glucosamine [cytoplasm]
   MetaNetX MNXR100035
   Note: added after the Biolog update (PR #149); seed:rxn08593;D-Glucosamine_C Source

156. Dihydroxyacetone transport via facilitated diffusion
   glycerone [extracellular] ⇌ glycerone [cytoplasm]
   MetaNetX MNXR97367
   Note: added after the Biolog update (PR #149); seed:rxn05532;glycerone_C Source

157. N-acetyl-L-glutamate transport
   N-acetyl-L-glutamate [extracellular] ⇌ N-acetyl-L-glutamate [cytoplasm]
   Note: added after the Biolog update (PR #149); N-acetyl-L-glutamate_N Source

158. Lipoamide transport via proton symport
   H+ [extracellular] + lipoamide [extracellular] ⇌ H+ [cytoplasm] + lipoamide [cytoplasm]
   MetaNetX MNXR137094
   Note: added after the Biolog update (PR #149); seed:rxn12577;lipoamide_S Source

159. L-methionine S-oxide transport via diffusion (extracellular)
   L-Methionine S-oxide [extracellular] ⇌ L-Methionine S-oxide [cytoplasm]
   MetaNetX MNXR101483
   Note: added after the Biolog update (PR #149); seed:rxn08915;L-Methionine S-oxide_S Source

160. Cysteamine transport via proton antiport
   H+ [extracellular] + cysteamine [extracellular] ⇌ H+ [cytoplasm] + cysteamine [cytoplasm]
   MetaNetX MNXR137130
   Note: added after the Biolog update (PR #149); seed:rxn12622;cysteamine S-phosphate_P Source

161. Ca(2+) transport
   H+ [extracellular] + Ca(2+) [extracellular] ⇌ H+ [cytoplasm] + Ca(2+) [cytoplasm]
   Genes: SMF1
   MetaNetX MNXR96437
   Note: added for BiomassUpdate (PR #174)

162. chloride transport
   chloride [extracellular] ⇌ chloride [cytoplasm]
   Genes: BOR1
   MetaNetX MNXR96797
   Note: added for BiomassUpdate (PR #174)

163. Cu2(+) transport
   H+ [extracellular] + Cu2(+) [extracellular] ⇌ H+ [cytoplasm] + Cu2(+) [cytoplasm]
   Genes: SMF1
   MetaNetX MNXR126350
   Note: added for BiomassUpdate (PR #174)

164. Mn(2+) transport
   H+ [extracellular] + Mn(2+) [extracellular] ⇌ H+ [cytoplasm] + Mn(2+) [cytoplasm]
   Genes: ALR1
   MetaNetX MNXR101669
   Note: added for BiomassUpdate (PR #174)

165. Zn(2+) transport
   H+ [extracellular] + Zn(2+) [extracellular] ⇌ H+ [cytoplasm] + Zn(2+) [cytoplasm]
   Genes: ZRT1 or ZRT2
   MetaNetX MNXR105278
   Note: added for BiomassUpdate (PR #174)

166. Mg(2+) transport
   H+ [extracellular] + Mg(2+) [extracellular] ⇌ H+ [cytoplasm] + Mg(2+) [cytoplasm]
   Genes: HIP1 or ALR1
   MetaNetX MNXR101553
   Note: added for BiomassUpdate (PR #174)

167. ethyl hexanoate transport
   ethyl hexanoate [cytoplasm] ⇌ ethyl hexanoate [extracellular]
   Note: added for FA ester pathways (PR #190)

168. ethyl octanoate transport
   ethyl octanoate [cytoplasm] ⇌ ethyl octanoate [extracellular]
   Note: added for FA ester pathways (PR #190)

169. ethyl butanoate transport
   ethyl butanoate [cytoplasm] ⇌ ethyl butanoate [extracellular]
   Note: added for FA ester pathways (PR #190)

170. hexyl acetate transport
   hexyl acetate [cytoplasm] → hexyl acetate [extracellular]
   Note: added for FA ester pathways (PR #190)

171. ethyl decanoate transport
   ethyl decanoate [cytoplasm] → ethyl decanoate [extracellular]
   Note: added for FA ester pathways (PR #190)

172. propanal transport, cytosol
   propanal [cytoplasm] ⇌ propanal [extracellular]
   Note: added for FA ester pathways (PR #190)

173. 1-propyl alcohol transport, cytosol
   propanol [cytoplasm] ⇌ propanol [extracellular]
   Note: added for FA ester pathways (PR #190)

174. methional transport, cytosol
   methional [cytoplasm] ⇌ methional [extracellular]
   Note: added for FA ester pathways (PR #190)

175. methionol transport, cytosol
   methionol [cytoplasm] ⇌ methionol [extracellular]
   Note: added for FA ester pathways (PR #190)

176. (4-hydroxyphenyl)acetaldehyde transport, cytosol
   (4-hydroxyphenyl)acetaldehyde [cytoplasm] ⇌ (4-hydroxyphenyl)acetaldehyde [extracellular]
   Note: added for FA ester pathways (PR #190)

177. tyrosol transport, cytosol
   tyrosol [cytoplasm] ⇌ tyrosol [extracellular]
   Note: added for FA ester pathways (PR #190)

178. tyrosyl acetate transport
   tyrosyl acetate [cytoplasm] → tyrosyl acetate [extracellular]
   Note: added for FA ester pathways (PR #190)

179. methionyl acetate transport
   methionyl acetate [cytoplasm] → methionyl acetate [extracellular]
   Note: added for FA ester pathways (PR #190)

180. propyl acetate transport
   propyl acetate [cytoplasm] → propyl acetate [extracellular]
   Note: added for FA ester pathways (PR #190)

181. ethyl-(2S)-lactate transport
   ethyl (2S)-lactate [cytoplasm] ⇌ ethyl (2S)-lactate [extracellular]
   Note: Volatile esters and polyphosphate curation (PR #337)

182. ethyl-(2R)-lactate transport
   ethyl (2R)-lactate [cytoplasm] ⇌ ethyl (2R)-lactate [extracellular]
   Note: Volatile esters and polyphosphate curation (PR #337)

183. diethyl-succinate transport
   diethyl succinate [cytoplasm] ⇌ diethyl succinate [extracellular]
   Note: Volatile esters and polyphosphate curation (PR #337)

184. monoethyl-succinate transport
   monoethyl succinate [cytoplasm] ⇌ monoethyl succinate [extracellular]
   Note: Volatile esters and polyphosphate curation (PR #337)

185. ethyl-benzoate transport
   ethyl benzoate [cytoplasm] ⇌ ethyl benzoate [extracellular]
   Note: Volatile esters and polyphosphate curation (PR #337)

186. ethyl-pyruvate transport
   ethyl pyruvate [cytoplasm] ⇌ ethyl pyruvate [extracellular]
   Note: Volatile esters and polyphosphate curation (PR #337)

187. benzyl-acetate transport
   benzyl acetate [cytoplasm] ⇌ benzyl acetate [extracellular]
   Note: Volatile esters and polyphosphate curation (PR #337)

188. ethyl-isobutyrate transport
   ethyl isobutyrate [cytoplasm] ⇌ ethyl isobutyrate [extracellular]
   Note: Volatile esters and polyphosphate curation (PR #337)

189. ethyl-2-methylbutyrate transport
   ethyl 2-methylbutyrate [cytoplasm] ⇌ ethyl 2-methylbutyrate [extracellular]
   Note: Volatile esters and polyphosphate curation (PR #337)

190. choline transport
   choline [extracellular] + H+ [extracellular] → choline [cytoplasm] + H+ [cytoplasm]
   Genes: HNM1
   MetaNetX MNXR96692

191. Protein PNS1 (pH nine-sensitive protein 1)
   choline [cytoplasm] ⇌ choline [extracellular]
   Genes: PNS1
   Note: added after new annotation (PR #142)

192. glycerol transport
   glycerol [extracellular] + H+ [extracellular] → glycerol [cytoplasm] + H+ [cytoplasm]
   Genes: STL1 or GUP1 or GUP2
   Evidence: PMID 15703210, 21623372
   MetaNetX MNXR100344

193. glycerol transport via channel
   glycerol [cytoplasm] → glycerol [extracellular]
   Genes: AQY3 or FPS1
   MetaNetX MNXR100343